A KEGG organism pathway
Organism: Pseudoxanthomonas suwonensis 11-1 (Prokaryotes > Bacteria > other Gammaproteobacteria > Pseudoxanthomonas)
Projected from a reference pathway through KEGG orthologs, so not all of it need apply to this organism.

## Reaction sequence 1
Step 1: Oxaloacetate + Acetyl-CoA => Citrate. Citrate + CoA <=> Acetyl-CoA + H2O + Oxaloacetate (R00351, EC 2.3.3.1, 2.3.3.5). Catalysed by citrate synthase: Psesu_0696, Psesu_2283; 2-methylcitrate synthase: Psesu_2281.
Step 2: Citrate => Isocitrate. Citrate <=> cis-Aconitate + H2O (R01325, EC 4.2.1.3). Catalysed by aconitate hydratase 2 / 2-methylisocitrate dehydratase: Psesu_1694; aconitate hydratase A / 2-methylisocitrate dehydratase: Psesu_1697. Then: Isocitrate <=> cis-Aconitate + H2O (R01900, EC 4.2.1.3). Catalysed by aconitate hydratase 2 / 2-methylisocitrate dehydratase: Psesu_1694; aconitate hydratase A / 2-methylisocitrate dehydratase: Psesu_1697. Alternatively: Citrate <=> Isocitrate (R01324, EC 4.2.1.3). Catalysed by aconitate hydratase 2 / 2-methylisocitrate dehydratase: Psesu_1694; aconitate hydratase A / 2-methylisocitrate dehydratase: Psesu_1697.
Step 3: Isocitrate => 2-Oxoglutarate. Isocitrate + NADP+ <=> Oxalosuccinate + NADPH + H+ (R01899, EC 1.1.1.42). Catalysed by isocitrate dehydrogenase: Psesu_3064. Then: Oxalosuccinate <=> 2-Oxoglutarate + CO2 (R00268, EC 1.1.1.42). Catalysed by isocitrate dehydrogenase: Psesu_3064. Alternatively: Isocitrate + NADP+ <=> 2-Oxoglutarate + CO2 + NADPH + H+ (R00267, EC 1.1.1.42). Catalysed by isocitrate dehydrogenase: Psesu_3064. Alternatively: Isocitrate + NAD+ <=> 2-Oxoglutarate + CO2 + NADH + H+ (R00709, EC 1.1.1.41). Catalysed by isocitrate dehydrogenase (NAD+): Psesu_2047.

## Reaction sequence 2
Step 1: L-Glutamate => N-Acetyl-L-glutamate. Acetyl-CoA + L-Glutamate <=> CoA + N-Acetyl-L-glutamate (R00259, EC 2.3.1.1). Catalysed by bifunctional N-acetylglutamate synthase/kinase: Psesu_1229.
Step 2: N-Acetyl-L-glutamate => N-Acetyl-L-glutamate 5-phosphate. ATP + N-Acetyl-L-glutamate <=> ADP + N-Acetyl-L-glutamate 5-phosphate (R02649, EC 2.7.2.8). Catalysed by bifunctional N-acetylglutamate synthase/kinase: Psesu_1229.
Step 3: N-Acetyl-L-glutamate 5-phosphate => N-Acetyl-L-glutamate 5-semialdehyde. N-Acetyl-L-glutamate 5-semialdehyde + Orthophosphate + NADP+ <=> N-Acetyl-L-glutamate 5-phosphate + NADPH + H+ (R03443, EC 1.2.1.38). Catalysed by N-acetyl-gamma-glutamyl-phosphate reductase: Psesu_1231.
Step 4: N-Acetyl-L-glutamate 5-semialdehyde => N-Acetylornithine. N-Acetylornithine + 2-Oxoglutarate <=> N-Acetyl-L-glutamate 5-semialdehyde + L-Glutamate (R02283, EC 2.6.1.11). Catalysed by acetylornithine/N-succinyldiaminopimelate aminotransferase: Psesu_2655.
Step 5: N-Acetylornithine => L-Ornithine. N-Acetylornithine + H2O <=> Acetate + L-Ornithine (R00669, EC 3.5.1.16). Catalysed by acetylornithine deacetylase: Psesu_1228.

## Reaction sequence 3
Step 1: 3-Methyl-2-oxobutanoic acid + Acetyl-CoA => alpha-Isopropylmalate. alpha-Isopropylmalate + CoA <=> Acetyl-CoA + 3-Methyl-2-oxobutanoic acid + H2O (R01213, EC 2.3.3.13). Catalysed by 2-isopropylmalate synthase: Psesu_0441.
Step 2: alpha-Isopropylmalate => (2R,3S)-3-Isopropylmalate. alpha-Isopropylmalate <=> 2-Isopropylmaleate + H2O (R03968, EC 4.2.1.33). Catalysed by 3-isopropylmalate/(R)-2-methylmalate dehydratase large subunit: Psesu_0436; 3-isopropylmalate/(R)-2-methylmalate dehydratase small subunit: Psesu_0437. Then: (2R,3S)-3-Isopropylmalate <=> 2-Isopropylmaleate + H2O (R04001, EC 4.2.1.33). Catalysed by 3-isopropylmalate/(R)-2-methylmalate dehydratase large subunit: Psesu_0436; 3-isopropylmalate/(R)-2-methylmalate dehydratase small subunit: Psesu_0437.
Step 3: (2R,3S)-3-Isopropylmalate => 4-Methyl-2-oxopentanoate. (2R,3S)-3-Isopropylmalate + NAD+ <=> (2S)-2-Isopropyl-3-oxosuccinate + NADH + H+ (R04426, EC 1.1.1.85). Catalysed by 3-isopropylmalate dehydrogenase: Psesu_0439. Then: 4-Methyl-2-oxopentanoate + CO2 <=> (2S)-2-Isopropyl-3-oxosuccinate (R01652). Non-enzymatic.

## Reaction sequence 4 (genes listed for only part of it)
Step 1: Pyruvate => (S)-2-Acetolactate. (S)-2-Acetolactate + CO2 <=> 2 Pyruvate (R00226, EC 2.2.1.6). Catalysed by acetolactate synthase I/II/III large subunit: Psesu_0444; acetolactate synthase II small subunit: Psesu_0443.
Step 2: (S)-2-Acetolactate <=> 3-Hydroxy-3-methyl-2-oxobutanoic acid (R05071, EC 1.1.1.86). Catalysed by ketol-acid reductoisomerase: Psesu_0445.
Step 3: 3-Hydroxy-3-methyl-2-oxobutanoic acid => (R)-2,3-Dihydroxy-3-methylbutanoate. (R)-2,3-Dihydroxy-3-methylbutanoate + NADP+ <=> 3-Hydroxy-3-methyl-2-oxobutanoic acid + NADPH + H+ (R04440, EC 1.1.1.86). Catalysed by ketol-acid reductoisomerase: Psesu_0445.
  Alternative to steps 2-3: (S)-2-Acetolactate => (R)-2,3-Dihydroxy-3-methylbutanoate. (R)-2,3-Dihydroxy-3-methylbutanoate + NADP+ <=> (S)-2-Acetolactate + NADPH + H+ (R04439, EC 1.1.1.86). Catalysed by ketol-acid reductoisomerase: Psesu_0445.
Step 4: (R)-2,3-Dihydroxy-3-methylbutanoate => 3-Methyl-2-oxobutanoic acid. (R)-2,3-Dihydroxy-3-methylbutanoate <=> 3-Methyl-2-oxobutanoic acid + H2O (R04441, EC 4.2.1.9). Catalysed by dihydroxy-acid dehydratase: Psesu_0446.
Step 5: 3-Methyl-2-oxobutanoic acid <=> L-Valine. Reaction R01214. No gene is listed for this step.
Step 6: New starting compound: 2-Oxobutanoate => (S)-2-Aceto-2-hydroxybutanoate. Pyruvate + 2-Oxobutanoate <=> (S)-2-Aceto-2-hydroxybutanoate + CO2 (R08648, EC 2.2.1.6). Catalysed by acetolactate synthase I/II/III large subunit: Psesu_0444; acetolactate synthase II small subunit: Psesu_0443.
Step 7: (S)-2-Aceto-2-hydroxybutanoate <=> (R)-3-Hydroxy-3-methyl-2-oxopentanoate (R05069, EC 1.1.1.86). Catalysed by ketol-acid reductoisomerase: Psesu_0445.
Step 8: (R)-3-Hydroxy-3-methyl-2-oxopentanoate => (R)-2,3-Dihydroxy-3-methylpentanoate. (R)-2,3-Dihydroxy-3-methylpentanoate + NADP+ <=> (R)-3-Hydroxy-3-methyl-2-oxopentanoate + NADPH + H+ (R05068, EC 1.1.1.86). Catalysed by ketol-acid reductoisomerase: Psesu_0445.
Step 9: (R)-2,3-Dihydroxy-3-methylpentanoate => (S)-3-Methyl-2-oxopentanoic acid. (R)-2,3-Dihydroxy-3-methylpentanoate <=> (S)-3-Methyl-2-oxopentanoic acid + H2O (R05070, EC 4.2.1.9). Catalysed by dihydroxy-acid dehydratase: Psesu_0446.
Step 10: (S)-3-Methyl-2-oxopentanoic acid <=> L-Isoleucine. Reaction R02199. No gene is listed for this step.

## Reaction sequence 5 (genes listed for only part of it)
Step 1: Pyruvate => (R)-2-Methylmalate. Reaction R07399. No gene is listed for this step.
Step 2: (R)-2-Methylmalate => 2-Methylmaleate. (R)-2-Methylmalate <=> 2-Methylmaleate + H2O (R03896, EC 4.2.1.35). Catalysed by 3-isopropylmalate/(R)-2-methylmalate dehydratase large subunit: Psesu_0436; 3-isopropylmalate/(R)-2-methylmalate dehydratase small subunit: Psesu_0437.
Step 3: 2-Methylmaleate => D-erythro-3-Methylmalate. 2-Methylmaleate + H2O <=> D-erythro-3-Methylmalate (R03898, EC 4.2.1.35). Catalysed by 3-isopropylmalate/(R)-2-methylmalate dehydratase large subunit: Psesu_0436; 3-isopropylmalate/(R)-2-methylmalate dehydratase small subunit: Psesu_0437.
Step 4: D-erythro-3-Methylmalate => 2-Oxobutanoate. 2-Oxobutanoate + CO2 + NADH + H+ <=> D-erythro-3-Methylmalate + NAD+ (R00994, EC 1.1.1.85). Catalysed by 3-isopropylmalate dehydrogenase: Psesu_0439.

## Further reactions
  4-Phospho-L-aspartate => L-Aspartate 4-semialdehyde. L-Aspartate 4-semialdehyde + Orthophosphate + NADP+ <=> 4-Phospho-L-aspartate + NADPH + H+ (R02291, EC 1.2.1.11). Catalysed by aspartate-semialdehyde dehydrogenase: Psesu_1947.
  2-Oxoglutarate <=> L-Glutamate. L-Alanine + 2-Oxoglutarate <=> Pyruvate + L-Glutamate (R00258, EC 2.6.1.2). Catalysed by alanine-synthesizing transaminase: Psesu_2733.
  2-Oxoglutarate => Succinyl-CoA. 2-Oxoglutarate + CoA + NAD+ <=> Succinyl-CoA + CO2 + NADH + H+ (R08549, EC 1.2.1.105). Catalysed by 2-oxoglutarate dehydrogenase E1 component: Psesu_1784; dihydrolipoyl dehydrogenase: Psesu_0311, Psesu_1786; 2-oxoglutarate dehydrogenase E2 component (dihydrolipoamide succinyltransferase): Psesu_1785.
  2-Oxoadipate => Glutaryl-CoA. 2-Oxoadipate + CoA + NAD+ <=> Glutaryl-CoA + CO2 + NADH + H+ (R01933, EC 1.2.1.-). Catalysed by dihydrolipoyl dehydrogenase: Psesu_0311, Psesu_1786; 2-oxoglutarate dehydrogenase E2 component (dihydrolipoamide succinyltransferase): Psesu_1785.
  2-Oxoadipate <=> L-2-Aminoadipate. L-2-Aminoadipate + 2-Oxoglutarate <=> 2-Oxoadipate + L-Glutamate (R01939, EC 2.6.1.39). Catalysed by 2-aminoadipate transaminase: Psesu_1650.
  Pyruvate => Acetyl-CoA. Pyruvate + CoA + NAD+ <=> Acetyl-CoA + CO2 + NADH + H+ (R00209, EC 1.2.1.104). Catalysed by pyruvate dehydrogenase E1 component: Psesu_2721; dihydrolipoyl dehydrogenase: Psesu_0311, Psesu_1786; pyruvate dehydrogenase E2 component (dihydrolipoyllysine-residue acetyltransferase): Psesu_0310.
  3-Methyl-2-oxobutanoic acid => 2-Methylpropanoyl-CoA. 3-Methyl-2-oxobutanoic acid + CoA + NAD+ <=> 2-Methylpropanoyl-CoA + CO2 + NADH + H+ (R01210, EC 1.2.1.25). Catalysed by 2-oxoisovalerate dehydrogenase E1 component subunit alpha: Psesu_2521; 2-oxoisovalerate dehydrogenase E1 component subunit beta: Psesu_2522; dihydrolipoyl dehydrogenase: Psesu_0311, Psesu_1786; 2-oxoisovalerate dehydrogenase E2 component (dihydrolipoyl transacylase): Psesu_2523; 2-oxoisovalerate dehydrogenase E1 component: Psesu_1742.
  (S)-3-Methyl-2-oxopentanoic acid => (S)-2-Methylbutanoyl-CoA. (S)-3-Methyl-2-oxopentanoic acid + CoA + NAD+ <=> (S)-2-Methylbutanoyl-CoA + CO2 + NADH + H+ (R03171, EC 1.2.1.25). Catalysed by 2-oxoisovalerate dehydrogenase E1 component subunit alpha: Psesu_2521; 2-oxoisovalerate dehydrogenase E1 component subunit beta: Psesu_2522; dihydrolipoyl dehydrogenase: Psesu_0311, Psesu_1786; 2-oxoisovalerate dehydrogenase E2 component (dihydrolipoyl transacylase): Psesu_2523; 2-oxoisovalerate dehydrogenase E1 component: Psesu_1742.
  alpha-Isopropylmalate => (2R,3S)-3-Isopropylmalate. (2R,3S)-3-Isopropylmalate <=> alpha-Isopropylmalate (R10170, EC 4.2.1.33). Catalysed by 3-isopropylmalate/(R)-2-methylmalate dehydratase large subunit: Psesu_0436; 3-isopropylmalate/(R)-2-methylmalate dehydratase small subunit: Psesu_0437.
  (2R,3S)-3-Isopropylmalate => 4-Methyl-2-oxopentanoate. (2R,3S)-3-Isopropylmalate + NAD+ <=> 4-Methyl-2-oxopentanoate + CO2 + NADH + H+ (R10052, EC 1.1.1.85). Catalysed by 3-isopropylmalate dehydrogenase: Psesu_0439.
  4-Methyl-2-oxopentanoate => 3-Methylbutanoyl-CoA. 4-Methyl-2-oxopentanoate + CoA + NAD+ <=> 3-Methylbutanoyl-CoA + CO2 + NADH + H+ (R01651, EC 1.2.1.25). Catalysed by 2-oxoisovalerate dehydrogenase E1 component subunit alpha: Psesu_2521; 2-oxoisovalerate dehydrogenase E1 component subunit beta: Psesu_2522; dihydrolipoyl dehydrogenase: Psesu_0311, Psesu_1786; 2-oxoisovalerate dehydrogenase E2 component (dihydrolipoyl transacylase): Psesu_2523; 2-oxoisovalerate dehydrogenase E1 component: Psesu_1742.
  L-Alanine <=> Pyruvate. L-Alanine + Glyoxylate <=> Pyruvate + Glycine (R00369, EC 2.6.1.-). Catalysed by 2-aminoadipate transaminase: Psesu_1650.
  2-(2'-Methylthio)ethylmalic acid <=> 3-(2'-Methylthio)ethylmalic acid (R08620, EC 4.2.1.170). Catalysed by 3-isopropylmalate/(R)-2-methylmalate dehydratase large subunit: Psesu_0436.
  2-(3'-Methylthio)propylmalic acid <=> 3-(3'-Methylthio)propylmalic acid (R08624, EC 4.2.1.170). Catalysed by 3-isopropylmalate/(R)-2-methylmalate dehydratase large subunit: Psesu_0436.
  2-(4'-Methylthio)butylmalic acid <=> 3-(4'-Methylthio)butylmalic acid (R08628, EC 4.2.1.170). Catalysed by 3-isopropylmalate/(R)-2-methylmalate dehydratase large subunit: Psesu_0436.
  2-(5'-Methylthio)pentylmalic acid <=> 3-(5'-Methylthio)pentylmalic acid (R08634, EC 4.2.1.170). Catalysed by 3-isopropylmalate/(R)-2-methylmalate dehydratase large subunit: Psesu_0436.
  2-(6'-Methylthio)hexylmalic acid <=> 3-(6'-Methylthio)hexylmalic acid (R08641, EC 4.2.1.170). Catalysed by 3-isopropylmalate/(R)-2-methylmalate dehydratase large subunit: Psesu_0436.
  2-(7'-Methylthio)heptylmalic acid <=> 3-(7'-Methylthio)heptylmalic acid (R08645, EC 4.2.1.170). Catalysed by 3-isopropylmalate/(R)-2-methylmalate dehydratase large subunit: Psesu_0436.

The pathway described above: 2-Oxocarboxylic acid metabolism - Pseudoxanthomonas suwonensis 11-1
KEGG pathway psu01210
Class: Pathway map

2-Oxocarboxylic acids, also called 2-oxo acids and alpha-keto acids, are the most elementary set of metabolites that includes pyruvate (2-oxopropanoate), 2-oxobutanoate, oxaloacetate (2-oxosuccinate) and 2-oxoglutarate. This diagram illustrates the architecture of chain extension and modification reaction modules for 2-oxocarboxylic acids. The chain extension module RM001 is a tricarboxylic pathway where acetyl-CoA derived carbon is used to extend the chain length by one. The chain modification modules RM002 (including RM032) and RM033, together with a reductive amination step (RC00006 or RC00036), generate basic and branched-chain amino acids, respectively. The modification module RM030 is used in the biosynthesis of glucosinolates, a class of plant secondary metabolites, for conversion to oxime followed by addition of thio-glucose moiety. Furthermore, the chain extension from 2-oxoadipate to 2-oxosuberate is followed by coenzyme B biosynthesis in methonogenic archaea.

## Modules complete in this genome
  Ornithine biosynthesis, glutamate => ornithine (M00028)
  Citrate cycle, first carbon oxidation, oxaloacetate => 2-oxoglutarate (M00010)
  Citrate cycle, second carbon oxidation, 2-oxoglutarate => oxaloacetate (M00011)
  Leucine biosynthesis, 2-oxoisovalerate => 2-oxoisocaproate (M00432)
  Pyruvate oxidation, pyruvate => acetyl-CoA (M00307)

## Related pathways
  Citrate cycle (TCA cycle); Arginine biosynthesis; Alanine, aspartate and glutamate metabolism; Glycine, serine and threonine metabolism; Cysteine and methionine metabolism; Valine, leucine and isoleucine biosynthesis; Lysine biosynthesis; Lysine degradation; Pyruvate metabolism; Propanoate metabolism; Methane metabolism
